AGORA2 Porphyromonas asaccharolytica DSM 20707: Folate metabolism
Organism: Porphyromonas asaccharolytica DSM 20707
31 reactions and 23 genes.
Reactions are grouped by the subsystem they have in other AGORA2 strains.

reaction | equation | compartment | EC | gene rule | PMID
ADCS: 4-amino-4-deoxychorismate synthase | chorismate + L-glutamine -> 4-amino-4-deoxychorismate + L-glutamate | cytoplasm | 2.6.1.85 | 879243.3.1543_22.peg or 879243.3.1544_21.peg | -
ADCL: 4-aminobenzoate synthase | 4-amino-4-deoxychorismate -> 4-Aminobenzoate + proton + Pyruvate | cytoplasm | 4.1.3.38 | 879243.3.1542.peg | -
DHPS: dihydropteroate synthase | 2-Amino-4-hydroxy-6-hydroxymethyl-7,8-dihydropteridine + 4-Aminobenzoate -> Dihydropteroate + Water | cytoplasm | 2.5.1.15 | g.3543.peg.1107 | -
DHFS: dihydrofolate synthase | ATP + Dihydropteroate + L-glutamate -> ADP + 7,8-Dihydrofolate + proton + hydrogenphosphate | cytoplasm | 6.3.2.12 | 879243.3.1493_11_19.peg | -
DHFOR2: dihydrofolate reductase | 7,8-Dihydrofolate + Nicotinamide adenine dinucleotide phosphate <-> Folate + Nicotinamide adenine dinucleotide phosphate - reduced | cytoplasm | 1.5.1.3 | g.3543.peg.1375 | -
DHFR: Dihydrofolate Reductase | 7,8-Dihydrofolate + proton + Nicotinamide adenine dinucleotide phosphate - reduced <-> Nicotinamide adenine dinucleotide phosphate + 5,6,7,8-Tetrahydrofolate | cytoplasm | 1.5.1.3 | 879243.3.740_12.peg | -
FPGS: Folylpolyglutamate Synthetase | ATP + 4 L-glutamate + 5,6,7,8-Tetrahydrofolate -> pentaglutamyl folate (THF) + ADP + 3 Water + proton + hydrogenphosphate | cytoplasm | 6.3.2.17 | 879243.3.peg.1493 | -
FPGS_tm: TetrahydrofolateL-glutamate gamma-ligase (ADP-forming) | ATP + L-glutamate + 5,6,7,8-Tetrahydrofolate -> ADP + proton + hydrogenphosphate + Tetrahydrofolyl-[Glu](2) | cytoplasm | 6.3.2.17 | 879243.3.1493_11_19.peg | -
FTHFL: Formate-Tetrahydrofolate Ligase | ATP + Formate + 5,6,7,8-Tetrahydrofolate -> 10-Formyltetrahydrofolate + ADP + hydrogenphosphate | cytoplasm | 6.3.2.17 | g.3543.peg.829 | -
FPGS7: Folylpolyglutamate Synthetase (10Fthf) | 10-Formyltetrahydrofolate + ATP + 4 L-glutamate -> 10-formyltetrahydrofolate-[Glu](5) + ADP + 3 Water + proton + hydrogenphosphate | cytoplasm | 6.3.2.17 | g.3543.peg.9 and g.3543.peg.9 | -
MTHFC: Methenyltetrahydrofolate Cyclohydrolase | Water + 5,10-Methenyltetrahydrofolate <-> 10-Formyltetrahydrofolate + proton | cytoplasm | 3.5.4.9 | g.3543.peg.829 or (g.3543.peg.966 and g.3543.peg.966) | -
GLUFORT: Glutamate formiminotransferase (EC 2.1.2.5) @ Glutamate formyltransferase | 5-Formiminotetrahydrofolate + L-glutamate <-> N-Formimidoyl-L-glutamate + proton + 5,6,7,8-Tetrahydrofolate | cytoplasm | 2.1.2.5 | g.3543.peg.943 or g.3543.peg.496 | -
GLYCL: Glycine Cleavage System | Glycine + Nicotinamide adenine dinucleotide + 5,6,7,8-Tetrahydrofolate -> Carbon dioxide + 5,10-Methylenetetrahydrofolate + Nicotinamide adenine dinucleotide - reduced + Ammonium | cytoplasm | 2.1.2.10 | g.3543.peg.545 | -
METFR: methylenetetrahydrofolate reductase NADPH2 | 5-Methyltetrahydrofolate + Nicotinamide adenine dinucleotide phosphate <-> 2 proton + 5,10-Methylenetetrahydrofolate + Nicotinamide adenine dinucleotide phosphate - reduced | cytoplasm | 1.5.1.20 | - | -
MTHFD: Methylenetetrahydrofolate Dehydrogenase (NADP) | 5,10-Methylenetetrahydrofolate + Nicotinamide adenine dinucleotide phosphate <-> 5,10-Methenyltetrahydrofolate + Nicotinamide adenine dinucleotide phosphate - reduced | cytoplasm | 1.5.1.5 | g.3543.peg.966 and g.3543.peg.966 | -
FOMETR: aminomethyltransferase | 5-formyltetrahydrofolate(2-) + proton <-> Water + 5,10-Methenyltetrahydrofolate | cytoplasm | - | g.3543.peg.545 | -
FORTHFC: Formiminotetrahydrofolate Cyclodeaminase (Ec 4.3.1.4) | 5-Formiminotetrahydrofolate + 2 proton <-> 5,10-Methenyltetrahydrofolate + Ammonium | cytoplasm | 3.2.1.18 | g.3543.peg.261 | -
DHPS2: dihydropteroate synthase | 4-Aminobenzoate + 6-hydroxymethyl-dihydropterin pyrophosphate -> Dihydropteroate + Diphosphate | cytoplasm | 2.5.1.15 | 879243.3.peg.611 | -
FOLD3: dihydropteroate synthase | 2-Amino-4-hydroxy-6-hydroxymethyl-7,8-dihydropteridine diphosphate + 4-Aminobenzoate -> Dihydropteroate + Diphosphate | cytoplasm | 2.5.1.15 | 879243.3.611.peg | -
AKP1: alkaline phosphatase (Dihydroneopterin) | 7,8-dihydroneopterin 3-triphosphate(4-) + 3 Water -> Dihydroneopterin + 2 proton + 3 hydrogenphosphate | cytoplasm | 3.1.3.1 | - | -
DHNPA: dihydroneopterin aldolase | Dihydroneopterin -> 2-Amino-4-hydroxy-6-hydroxymethyl-7,8-dihydropteridine + glycolaldehyde | cytoplasm | 4.1.2.25 | 879243.3.57_7.peg | -
HPPK: 2-amino-4-hydroxy-6-hydroxymethyldihydropteridine diphosphokinase | 2-Amino-4-hydroxy-6-hydroxymethyl-7,8-dihydropteridine + ATP -> 2-Amino-4-hydroxy-6-hydroxymethyl-7,8-dihydropteridine diphosphate + AMP + proton | cytoplasm | 2.7.6.3 | 879243.3.1569.peg | -
DHNPA2: dihydroneopterin aldolase | Dihydroneopterin -> 6-hydroxymethyl dihydropterin + glycolaldehyde | cytoplasm | 4.1.2.25 | 879243.3.peg.57 | -
HPPK2: 6-hydroxymethyl-dihydropterin pyrophosphokinase | 6-hydroxymethyl dihydropterin + ATP -> 6-hydroxymethyl-dihydropterin pyrophosphate + AMP + proton | cytoplasm | 2.7.6.3 | 879243.3.peg.1569 | -
DNTPPA: Dihydroneopterin triphosphate pyrophosphatase | 7,8-dihydroneopterin 3-triphosphate(4-) + Water -> Dihydroneopterin monophosphate + proton + Diphosphate | cytoplasm | 3.6.1.- | - | -
DNMPPA: Dihydroneopterin monophosphate dephosphorylase | Dihydroneopterin monophosphate + Water -> Dihydroneopterin + hydrogenphosphate | cytoplasm | 3.6.1.- | - | -
FTHFCL: 5-Formethyltetrahydrofolate Cyclo-Ligase | 5-formyltetrahydrofolate(2-) + ATP -> ADP + 5,10-Methenyltetrahydrofolate + hydrogenphosphate | cytoplasm | 6.3.3.2 | g.3543.peg.1236 | -
r0120: GTP 7, 8-8, 9-Dihydrolase | GTP + Water -> Formamidopyrimidine nucleoside triphosphate | cytoplasm | 3.5.4.16 | g.3543.peg.99 | -
r0775: Formamidopyrimidine Nucleoside Triphosphate 7, 8-8, 9-Dihydrolase | Formamidopyrimidine nucleoside triphosphate + Water -> 2,5-Diaminopyrimidine nucleoside triphosphate + Formate + proton | cytoplasm | 3.5.4.16 | g.3543.peg.99 | -
r0777: GTP 7, 8-8, 9-Dihydrolase | 2,5-Diaminopyrimidine nucleoside triphosphate -> 2,5-Diamino-6-(5-triphosphoryl-3,4-trihydroxy-2-oxopentyl)- amino-4-oxopyrimidine | cytoplasm | 3.5.4.16 | g.3543.peg.99 | -
r0708: 2-Amino-4-Hydroxy-6- (Erythro-1, 2, 3-Trihydroxypropyl) Dihydropteridine Triphosphate 7, 8-8, 9-Dihydrolase | 7,8-dihydroneopterin 3-triphosphate(4-) + Water -> 2,5-Diamino-6-(5-triphosphoryl-3,4-trihydroxy-2-oxopentyl)- amino-4-oxopyrimidine | cytoplasm | 3.5.4.16 | g.3543.peg.99 | -